# Biosynthesis of cofactors - Jatropha curcas (Barbados nut) (part 2 of 2)
KEGG pathway jcu01240
Organism: Jatropha curcas (Barbados nut) (Eukaryotes > Plants > Eudicots > Spurge family)
The steps and any description are KEGG's general ones. This genome's genes are matched to them by orthology.

Heme biosynthesis, plants and bacteria, glutamate => heme (module M00121, partly present):
(8) Coproporphyrinogen III => Protoporphyrinogen IX. Coproporphyrinogen III + Oxygen <=> Protoporphyrinogen IX + 2 CO2 + 2 H2O (R03220, EC 1.3.3.3). Catalysed by coproporphyrinogen III oxidase: 105649258.
(9) Protoporphyrinogen IX => Protoporphyrin. Protoporphyrinogen IX + 3 Oxygen <=> Protoporphyrin + 3 Hydrogen peroxide (R03222, EC 1.3.3.4). Catalysed by protoporphyrinogen/coproporphyrinogen III oxidase: HEMG2 (105632872), 105642713.
(10) Protoporphyrin => Heme. Protoporphyrin + Fe2+ <=> Heme + 2 H+ (R00310, EC 4.98.1.1). Catalysed by protoporphyrin/coproporphyrin ferrochelatase: 105638168, 105646103.

Pimeloyl-ACP biosynthesis, BioC-BioH pathway, malonyl-ACP => pimeloyl-ACP (module M00572, partly present):
(1) Malonyl-[acyl-carrier protein] => Malonyl-[acp] methyl ester. Reaction R09543. No gene is listed for this step.
(2) Malonyl-[acp] methyl ester => 3-Ketoglutaryl-[acp] methyl ester. Malonyl-[acp] methyl ester + Malonyl-[acyl-carrier protein] <=> 3-Ketoglutaryl-[acp] methyl ester + CO2 + Acyl-carrier protein (R10115, EC 2.3.1.179). Catalysed by 3-oxoacyl-[acyl-carrier-protein] synthase II: KASI (105633975), FAB1 (105638018), 105640881, 105645646.
(3) 3-Ketoglutaryl-[acp] methyl ester => 3-Hydroxyglutaryl-[acp] methyl ester. 3-Ketoglutaryl-[acp] methyl ester + NADPH + H+ <=> 3-Hydroxyglutaryl-[acp] methyl ester + NADP+ (R10116, EC 1.1.1.100). Catalysed by 3-oxoacyl-[acyl-carrier protein] reductase: 105632642, 105632643, 105640730, 105644771, 105650403.
(4) 3-Hydroxyglutaryl-[acp] methyl ester => Enoylglutaryl-[acp] methyl ester. 3-Hydroxyglutaryl-[acp] methyl ester <=> Enoylglutaryl-[acp] methyl ester + H2O (R10117, EC 4.2.1.59). Catalysed by 3-hydroxyacyl-[acyl-carrier-protein] dehydratase: 105645386.
(5) Enoylglutaryl-[acp] methyl ester => Glutaryl-[acp] methyl ester. Enoylglutaryl-[acp] methyl ester + NADPH + H+ <=> Glutaryl-[acp] methyl ester + NADP+ (R10118, EC 1.3.1.10). Catalysed by enoyl-[acyl-carrier protein] reductase I: 105634472, 105646511.
(6) Glutaryl-[acp] methyl ester => 3-Ketopimeloyl-[acp] methyl ester. Glutaryl-[acp] methyl ester + Malonyl-[acyl-carrier protein] <=> 3-Ketopimeloyl-[acp] methyl ester + CO2 + Acyl-carrier protein (R10119, EC 2.3.1.179). Catalysed by 3-oxoacyl-[acyl-carrier-protein] synthase II: KASI, FAB1, 105640881, 105645646.
(7) 3-Ketopimeloyl-[acp] methyl ester => 3-Hydroxypimeloyl-[acp] methyl ester. 3-Ketopimeloyl-[acp] methyl ester + NADPH + H+ <=> 3-Hydroxypimeloyl-[acp] methyl ester + NADP+ (R10120, EC 1.1.1.100). Catalysed by 3-oxoacyl-[acyl-carrier protein] reductase: 105632642, 105632643, 105640730, 105644771, 105650403.
(8) 3-Hydroxypimeloyl-[acp] methyl ester => Enoylpimeloyl-[acp] methyl ester. 3-Hydroxypimeloyl-[acp] methyl ester <=> Enoylpimeloyl-[acp] methyl ester + H2O (R10121, EC 4.2.1.59). Catalysed by 3-hydroxyacyl-[acyl-carrier-protein] dehydratase: 105645386.
(9) Enoylpimeloyl-[acp] methyl ester => Pimeloyl-[acyl-carrier protein] methyl ester. Enoylpimeloyl-[acp] methyl ester + NADPH + H+ <=> Pimeloyl-[acyl-carrier protein] methyl ester + NADP+ (R10122, EC 1.3.1.10). Catalysed by enoyl-[acyl-carrier protein] reductase I: 105634472, 105646511.
(10) Pimeloyl-[acyl-carrier protein] methyl ester => Pimeloyl-[acyl-carrier protein]. Reaction R09725. No gene is listed for this step.

Ascorbate biosynthesis, plants, fructose-6P => ascorbate (module M00114, partly present):
(1) D-Fructose 6-phosphate => D-Mannose 6-phosphate. D-Mannose 6-phosphate <=> D-Fructose 6-phosphate (R00772, EC 5.3.1.8). Catalysed by mannose-6-phosphate isomerase: 105642048.
(2) D-Mannose 6-phosphate <=> D-Mannose 1-phosphate (R01818, EC 5.4.2.8). Catalysed by phosphomannomutase: PMM (105643018).
(3) D-Mannose 1-phosphate => GDP-mannose. GTP + D-Mannose 1-phosphate <=> Diphosphate + GDP-mannose (R00885, EC 2.7.7.13). Catalysed by mannose-1-phosphate guanylyltransferase: 105632831, 105640441, 105642237, CYT1 (105647169).
(4) GDP-mannose <=> GDP-L-galactose (R00889, EC 5.1.3.18). Catalysed by GDP-D-mannose 3', 5'-epimerase: 105632068.
(5) GDP-L-galactose => beta-L-Galactose 1-phosphate. GDP-L-galactose + D-Mannose 1-phosphate <=> beta-L-Galactose 1-phosphate + GDP-mannose (R07678, EC 2.7.7.69). Catalysed by GDP-L-galactose phosphorylase: 105633002, 105638608.
(6) beta-L-Galactose 1-phosphate => L-Galactose. Reaction R07674. No gene is listed for this step.
(7) L-Galactose => L-Galactono-1,4-lactone. L-Galactose + NAD+ <=> L-Galactono-1,4-lactone + NADH + H+ (R07675, EC 1.1.1.316). Catalysed by L-galactose dehydrogenase: 105635996.
(8) L-Galactono-1,4-lactone => Ascorbate. L-Galactono-1,4-lactone + 2 Ferricytochrome c <=> Ascorbate + 2 Ferrocytochrome c + 2 H+ (R00640, EC 1.3.2.3). Catalysed by L-galactono-1,4-lactone dehydrogenase: GLDH (105645077).

Heme biosynthesis, bacteria, glutamyl-tRNA => coproporphyrin III => heme (module M00926, partly present):
(1) L-Glutamyl-tRNA(Glu) => (S)-4-Amino-5-oxopentanoate. Reaction R04109 (105630759, 105636009), as in step 2 of module M00121.
(2) (S)-4-Amino-5-oxopentanoate => 5-Aminolevulinate. Reaction R02272 (105648759), as in step 3 of module M00121.
(3) 5-Aminolevulinate => Porphobilinogen. Reaction R00036 (105638951), as in step 4 of module M00121.
(4) Porphobilinogen => Hydroxymethylbilane. Reaction R00084. No gene is listed for this step.
(5) Hydroxymethylbilane => Uroporphyrinogen III. Reaction R03165 (HEMD), as in step 6 of module M00121.
(6) Uroporphyrinogen III => Coproporphyrinogen III. Reaction R03197 (HEME1, HEME2), as in step 7 of module M00121.
(7) Coproporphyrinogen III => Coproporphyrin III. Coproporphyrinogen III + 3 Oxygen <=> Coproporphyrin III + 3 Hydrogen peroxide (R04178, EC 1.3.3.15). Catalysed by protoporphyrinogen/coproporphyrinogen III oxidase: HEMG2, 105642713.
(8) Coproporphyrin III => Fe-coproporphyrin III. Fe-coproporphyrin III + 2 H+ <=> Coproporphyrin III + Fe2+ (R11329, EC 4.99.1.9). Catalysed by protoporphyrin/coproporphyrin ferrochelatase: 105638168, 105646103.
(9) Fe-coproporphyrin III => Heme. Reaction R11522. No gene is listed for this step.

Siroheme biosynthesis, glutamyl-tRNA => siroheme (module M00846, partly present):
(1) L-Glutamyl-tRNA(Glu) => (S)-4-Amino-5-oxopentanoate. Reaction R04109 (105630759, 105636009), as in step 2 of module M00121.
(2) (S)-4-Amino-5-oxopentanoate => 5-Aminolevulinate. Reaction R02272 (105648759), as in step 3 of module M00121.
(3) 5-Aminolevulinate => Porphobilinogen. Reaction R00036 (105638951), as in step 4 of module M00121.
(4) Porphobilinogen => Hydroxymethylbilane. Reaction R00084. No gene is listed for this step.
(5) Hydroxymethylbilane => Uroporphyrinogen III. Reaction R03165 (HEMD), as in step 6 of module M00121.
(6) Uroporphyrinogen III => Precorrin 2. 2 S-Adenosyl-L-methionine + Uroporphyrinogen III <=> 2 S-Adenosyl-L-homocysteine + Precorrin 2 (R03194, EC 2.1.1.107). Catalysed by uroporphyrin-III C-methyltransferase: UPM1 (105628661).
(7) Precorrin 2 => Sirohydrochlorin. Reaction R03947. No gene is listed for this step.
(8) Sirohydrochlorin => Siroheme. Siroheme + 2 H+ <=> Fe2+ + Sirohydrochlorin (R02864, EC 4.99.1.4). Catalysed by sirohydrochlorin ferrochelatase: SIRB (105641377).

Ubiquinone biosynthesis, eukaryotes, 4-hydroxybenzoate + polyprenyl-PP => ubiquinone (module M00128, partly present):
(1) 4-Hydroxybenzoate + all-trans-Polyprenyl diphosphate => 4-Hydroxy-3-polyprenylbenzoate. Reaction R05000. No gene is listed for this step.
(2) 4-Hydroxy-3-polyprenylbenzoate => 3,4-Dihydroxy-5-polyprenylbenzoate. 4-Hydroxy-3-polyprenylbenzoate + 2 Reduced [2Fe-2S] ferredoxin + Oxygen + 2 H+ <=> 3,4-Dihydroxy-5-polyprenylbenzoate + 2 Oxidized [2Fe-2S] ferredoxin + H2O (R08770, EC 1.14.15.45). Catalysed by 4-hydroxy-3-polyprenylbenzoate 5-hydroxylase / 2-methoxy-6-polyprenylphenol 4-hydroxylase: 105650370.
(3) 3,4-Dihydroxy-5-polyprenylbenzoate => 3-Methoxy-4-hydroxy-5-polyprenylbenzoate. 3,4-Dihydroxy-5-polyprenylbenzoate + S-Adenosyl-L-methionine <=> 3-Methoxy-4-hydroxy-5-polyprenylbenzoate + S-Adenosyl-L-homocysteine (R08771, EC 2.1.1.114). Catalysed by polyprenyldihydroxybenzoate methyltransferase / 3-demethylubiquinol 3-O-methyltransferase: COQ3 (105638344).
(4) 3-Methoxy-4-hydroxy-5-polyprenylbenzoate => 2-Polyprenyl-6-methoxyphenol. 3-Methoxy-4-hydroxy-5-polyprenylbenzoate <=> 2-Polyprenyl-6-methoxyphenol + CO2 (R08772, EC 4.1.1.130). Catalysed by 4-hydroxy-3-methoxy-5-polyprenylbenzoate decarboxylase: 105630561.
(5) 2-Polyprenyl-6-methoxyphenol => 2-Methoxy-6-all-trans-polyprenyl-1,4-benzoquinol. 2-Polyprenyl-6-methoxyphenol + 2 Reduced [2Fe-2S] ferredoxin + Oxygen + 2 H+ <=> 2-Methoxy-6-all-trans-polyprenyl-1,4-benzoquinol + 2 Oxidized [2Fe-2S] ferredoxin + H2O (R13426, EC 1.14.15.46). Catalysed by 4-hydroxy-3-polyprenylbenzoate 5-hydroxylase / 2-methoxy-6-polyprenylphenol 4-hydroxylase: 105650370.
(6) 2-Methoxy-6-all-trans-polyprenyl-1,4-benzoquinol => 5-Methoxy-2-methyl-3-(all-trans-polyprenyl)benzene-1,4-diol. S-Adenosyl-L-methionine + 2-Methoxy-6-all-trans-polyprenyl-1,4-benzoquinol <=> S-Adenosyl-L-homocysteine + 5-Methoxy-2-methyl-3-(all-trans-polyprenyl)benzene-1,4-diol (R09737, EC 2.1.1.201). Catalysed by 2-methoxy-6-polyprenyl-1,4-benzoquinol methylase: 105631780, 105636478.
(7) 5-Methoxy-2-methyl-3-(all-trans-polyprenyl)benzene-1,4-diol => 2-Polyprenyl-3-methyl-6-methoxy-1,4-benzoquinone. Reaction R13456. No gene is listed for this step.
(8) 2-Polyprenyl-3-methyl-6-methoxy-1,4-benzoquinone => 2-Polyprenyl-3-methyl-5-hydroxy-6-methoxy-1,4-benzoquinone. Reaction R13408. No gene is listed for this step.
(9) 2-Polyprenyl-3-methyl-5-hydroxy-6-methoxy-1,4-benzoquinone => Ubiquinone. 2-Polyprenyl-3-methyl-5-hydroxy-6-methoxy-1,4-benzoquinone + S-Adenosyl-L-methionine <=> Ubiquinone + S-Adenosyl-L-homocysteine (R08781, EC 2.1.1.64). Catalysed by polyprenyldihydroxybenzoate methyltransferase / 3-demethylubiquinol 3-O-methyltransferase: COQ3.

Ascorbate biosynthesis, animals, glucose-1P => ascorbate (module M00129, partly present):
(1) D-Glucose 1-phosphate => UDP-glucose. UTP + D-Glucose 1-phosphate <=> Diphosphate + UDP-glucose (R00289, EC 2.7.7.9). Catalysed by UTP--glucose-1-phosphate uridylyltransferase: 105632540, 105636149.
(2) UDP-glucose => UDP-glucuronate. UDP-glucose + H2O + 2 NAD+ <=> UDP-glucuronate + 2 NADH + 2 H+ (R00286, EC 1.1.1.22). Catalysed by UDPglucose 6-dehydrogenase: UGD1 (105630529), 105640602, 105644142.
(3) UDP-glucuronate => beta-D-Glucuronoside. Reaction R01383. No gene is listed for this step.
(4) beta-D-Glucuronoside => D-Glucuronate. Reaction R01478. No gene is listed for this step.
(5) D-Glucuronate => L-Gulonate. L-Gulonate + NADP+ <=> D-Glucuronate + NADPH + H+ (R01481, EC 1.1.1.2). Catalysed by alcohol dehydrogenase (NADP+): 105641924, 105646695, 105646698, 105646715.
(6) L-Gulonate => L-Gulono-1,4-lactone. Reaction R02933. No gene is listed for this step.
(7) L-Gulono-1,4-lactone => Ascorbate. L-Gulono-1,4-lactone + Oxygen <=> L-xylo-Hexulonolactone + Hydrogen peroxide (R03184, EC 1.1.3.8). Catalysed by L-gulonolactone oxidase: 105643326. Then: Ascorbate <=> L-xylo-Hexulonolactone (R00647). Non-enzymatic. Alternatively: L-Gulono-1,4-lactone + Oxygen <=> Ascorbate + Hydrogen peroxide (R10053, EC 1.1.3.8). Catalysed by L-gulonolactone oxidase: 105643326.

NAD biosynthesis, aspartate => quinolinate => NAD (module M00115, partly present):
(1) L-Aspartate => Iminoaspartate. Reaction R00481 or R07410 or R07407. No gene is listed for this step.
(2) Iminoaspartate => Quinolinate. Quinolinate + 2 H2O + Orthophosphate <=> Iminoaspartate + Glycerone phosphate (R04292, EC 2.5.1.72). Catalysed by quinolinate synthase: QS (105640291).
(3) Quinolinate => Nicotinate D-ribonucleotide. Nicotinate D-ribonucleotide + Diphosphate + CO2 <=> Quinolinate + 5-Phospho-alpha-D-ribose 1-diphosphate (R03348, EC 2.4.2.19). Catalysed by nicotinate-nucleotide pyrophosphorylase (carboxylating): QPT (105634049).
(4) Nicotinate D-ribonucleotide => Deamino-NAD+. ATP + Nicotinate D-ribonucleotide <=> Diphosphate + Deamino-NAD+ (R03005, EC 2.7.7.1, 2.7.7.18). Catalysed by nicotinamide mononucleotide adenylyltransferase: NMNAT (105633080).
(5) Deamino-NAD+ => NAD+. ATP + Deamino-NAD+ + L-Glutamine + H2O <=> AMP + Diphosphate + NAD+ + L-Glutamate (R00257, EC 6.3.5.1). Catalysed by NAD+ synthase (glutamine-hydrolysing): 105645629, 105645630.

Pantothenate biosynthesis, valine/L-aspartate => pantothenate (module M00119, partly present):
(1) L-Valine <=> 3-Methyl-2-oxobutanoic acid. L-Valine + 2-Oxoglutarate <=> 3-Methyl-2-oxobutanoic acid + L-Glutamate (R01214, EC 2.6.1.42). Catalysed by branched-chain amino acid aminotransferase: 105630793, 105630794, 105630795, 105639892.
(2) 3-Methyl-2-oxobutanoic acid => 2-Dehydropantoate. 5,10-Methylenetetrahydrofolate + 3-Methyl-2-oxobutanoic acid + H2O <=> Tetrahydrofolate + 2-Dehydropantoate (R01226, EC 2.1.2.11). Catalysed by 3-methyl-2-oxobutanoate hydroxymethyltransferase: 105635429.
(3) 2-Dehydropantoate => (R)-Pantoate. Reaction R02472. No gene is listed for this step.
(4) New starting compound: L-Aspartate => beta-Alanine. Reaction R00489. No gene is listed for this step.
(5) (R)-Pantoate + beta-Alanine => Pantothenate. ATP + (R)-Pantoate + beta-Alanine <=> AMP + Diphosphate + Pantothenate (R02473, EC 6.3.2.1). Catalysed by pantoate--beta-alanine ligase: PANC (105644410).

C1-unit interconversion, prokaryotes (module M00140, partly present):
(1) Tetrahydrofolate => 5,10-Methylenetetrahydrofolate. 5,10-Methylenetetrahydrofolate + Glycine + H2O <=> Tetrahydrofolate + L-Serine (R00945, EC 2.1.2.1). Catalysed by glycine hydroxymethyltransferase: 105630748, SHM4 (105633138), 105633344, SHM3 (105638171), SHM7 (105638864), SHM1 (105639938).
(2) 5,10-Methylenetetrahydrofolate <=> 5,10-Methenyltetrahydrofolate. Reaction R01220. No gene is listed for this step.
(3) 5,10-Methenyltetrahydrofolate <=> 10-Formyltetrahydrofolate. Reaction R01655. No gene is listed for this step.
(4) 10-Formyltetrahydrofolate => Tetrahydrofolate. Tetrahydrofolate + Formate + ATP <=> ADP + Orthophosphate + 10-Formyltetrahydrofolate (R00943, EC 6.3.4.3). Catalysed by formate--tetrahydrofolate ligase: THFS (105650953).

Further reactions:
- 2-Oxo-3-hydroxy-4-phosphobutanoate <=> O-Phospho-4-hydroxy-L-threonine. O-Phospho-4-hydroxy-L-threonine + 2-Oxoglutarate <=> 2-Oxo-3-hydroxy-4-phosphobutanoate + L-Glutamate (R05085, EC 2.6.1.52). Catalysed by phosphoserine aminotransferase: 105628551.
- Pyridoxine phosphate => Pyridoxal phosphate. Pyridoxine phosphate + Oxygen <=> Hydrogen peroxide + Pyridoxal phosphate (R00278, EC 1.4.3.5). Catalysed by pyridoxamine 5'-phosphate oxidase: 105642823.
- L-Glutamine => Carbamoyl phosphate. 2 ATP + L-Glutamine + HCO3- + H2O <=> 2 ADP + Orthophosphate + L-Glutamate + Carbamoyl phosphate (R00575, EC 6.3.5.5). Catalysed by carbamoyl-phosphate synthase large subunit: CARB (105628144); carbamoyl-phosphate synthase small subunit: 105628947, 105646729.
- Carbamoyl phosphate => N-Carbamoyl-L-aspartate. Carbamoyl phosphate + L-Aspartate <=> Orthophosphate + N-Carbamoyl-L-aspartate (R01397, EC 2.1.3.2). Catalysed by aspartate carbamoyltransferase catalytic subunit: PYRB (105633006).
- N-Carbamoyl-L-aspartate => (S)-Dihydroorotate. (S)-Dihydroorotate + H2O <=> N-Carbamoyl-L-aspartate (R01993, EC 3.5.2.3). Catalysed by dihydroorotase: PYR4 (105636147).
- (S)-Dihydroorotate => Orotate. (S)-Dihydroorotate + Quinone <=> Orotate + Hydroquinone (R01868, EC 1.3.5.2). Catalysed by dihydroorotate dehydrogenase: 105639911.
- Orotate + 5-Phospho-alpha-D-ribose 1-diphosphate => Orotidine 5'-phosphate. Orotidine 5'-phosphate + Diphosphate <=> Orotate + 5-Phospho-alpha-D-ribose 1-diphosphate (R01870, EC 2.4.2.10). Catalysed by uridine monophosphate synthetase: 105631215.
- Orotidine 5'-phosphate => UMP. Orotidine 5'-phosphate <=> UMP + CO2 (R00965, EC 4.1.1.23). Catalysed by uridine monophosphate synthetase: 105631215.
- 3-Aminopropanal => beta-Alanine. 3-Aminopropanal + NAD+ + H2O <=> beta-Alanine + NADH + H+ (R00904, EC 1.2.1.3). Catalysed by aldehyde dehydrogenase (NAD+): ALDH3H1 (105638984), ALDH3F1 (105639063), 105640404, 105644569, 105648270.
- 8-Amino-7-(carboxyamino)nonanoate => Dethiobiotin. 8-Amino-7-(carboxyamino)nonanoate + ATP <=> Dethiobiotin + ADP + Orthophosphate (R12934, EC 6.3.3.3). Catalysed by bifunctional dethiobiotin synthetase / spermidine---8-amino-7-oxononanoate transaminase: BIO1.
- D-Ribose 5-phosphate + D-Glyceraldehyde 3-phosphate + L-Glutamine => Pyridoxal phosphate. D-Ribose 5-phosphate + D-Glyceraldehyde 3-phosphate + L-Glutamine <=> Pyridoxal phosphate + L-Glutamate + 3 H2O + Orthophosphate (R10089, EC 4.3.3.6). Catalysed by pyridoxal 5'-phosphate synthase pdxS subunit: 105630332, 105634984, RSR4 (105646590); pyridoxal 5'-phosphate synthase pdxT subunit: PDX2 (105628108).
- Chorismate => 4-Amino-4-deoxychorismate. Chorismate + L-Glutamine <=> 4-Amino-4-deoxychorismate + L-Glutamate (R01716, EC 2.6.1.85). Catalysed by para-aminobenzoate synthetase: EMB1997 (105645367).
- 4-Amino-4-deoxychorismate => 4-Aminobenzoate. 4-Amino-4-deoxychorismate <=> 4-Aminobenzoate + Pyruvate (R05553, EC 4.1.3.38). Catalysed by 4-amino-4-deoxychorismate lyase: 105637429, ADCL (105638259).
- Phylloquinone => Phylloquinol. Phylloquinone + NADH + H+ <=> Phylloquinol + NAD+ (R03816, EC 1.6.5.2). Catalysed by NAD(P)H dehydrogenase (quinone): 105630568, 105631972, FQR1 (105632847), 105639589, 105649418.
- Heme => Heme O. Heme + H2O + trans,trans-Farnesyl diphosphate <=> Heme O + Diphosphate (R07411, EC 2.5.1.141). Catalysed by heme o synthase: COX10 (105631042).
- Heme O => Heme A. Heme O + H2O + 2 Acceptor <=> Heme A + 2 Reduced acceptor (R07412, EC 1.17.99.9). Catalysed by heme a synthase: COX15 (105646392).
- GTP => 7,8-Dihydroneopterin 3'-triphosphate. GTP + H2O <=> 7,8-Dihydroneopterin 3'-triphosphate + Formate (R00424, EC 3.5.4.16). Catalysed by GTP cyclohydrolase IA: 105644624.
- 4-Methyl-5-(2-phosphooxyethyl)thiazole + 4-Amino-5-hydroxymethyl-2-methylpyrimidine diphosphate => Thiamin monophosphate. 4-Amino-5-hydroxymethyl-2-methylpyrimidine diphosphate + 4-Methyl-5-(2-phosphooxyethyl)thiazole <=> Diphosphate + Thiamin monophosphate (R03223, EC 2.5.1.3). Catalysed by hydroxymethylpyrimidine kinase / phosphomethylpyrimidine kinase / thiamine-phosphate diphosphorylase: TH1.
- Menaquinone => Menaquinol. Menaquinone + H+ + NADH <=> Menaquinol + NAD+ (R02964, EC 1.6.5.2). Catalysed by NAD(P)H dehydrogenase (quinone): 105630568, 105631972, FQR1, 105639589, 105649418.
- NAD+ => NADP+. ATP + NAD+ <=> ADP + NADP+ (R00104, EC 2.7.1.23). Catalysed by NAD+ kinase: NADK3 (105638552), NADK2 (105638994), NADK1 (105648298).
- Dihydrofolate <=> Folate. Dihydrofolate + NAD+ <=> Folate + NADH + H+ (R02235, EC 1.5.1.3). Catalysed by dihydrofolate reductase / thymidylate synthase: 105630137.
- Folate => Tetrahydrofolate. Tetrahydrofolate + 2 NAD+ <=> Folate + 2 NADH + 2 H+ (R00937, EC 1.5.1.3). Catalysed by dihydrofolate reductase / thymidylate synthase: 105630137.
- Tetrahydrofolate <=> THF-L-glutamate. ATP + Tetrahydrofolate + L-Glutamate <=> ADP + Orthophosphate + THF-L-glutamate (R00942, EC 6.3.2.17). Catalysed by folylpolyglutamate synthase: DFC, DFB.
- Folate => Tetrahydrofolate. Tetrahydrofolate + 2 NADP+ <=> Folate + 2 NADPH + 2 H+ (R00940, EC 1.5.1.3). Catalysed by dihydrofolate reductase / thymidylate synthase: 105630137.
- Dihydrofolate <=> Folate. Dihydrofolate + NADP+ <=> Folate + NADPH + H+ (R02236, EC 1.5.1.3). Catalysed by dihydrofolate reductase / thymidylate synthase: 105630137.
- UDP-glucuronate <=> UDP-D-galacturonate (R01385, EC 5.1.3.6). Catalysed by UDP-glucuronate 4-epimerase: GAE6 (105633141), GAE1 (105633584), GAE4 (105643135), GAE5 (105645962), 105648587.
- 4-Amino-5-hydroxymethyl-2-methylpyrimidine => 4-Amino-2-methyl-5-(phosphooxymethyl)pyrimidine. ATP + 4-Amino-5-hydroxymethyl-2-methylpyrimidine <=> ADP + 4-Amino-2-methyl-5-(phosphooxymethyl)pyrimidine (R03471, EC 2.7.1.49). Catalysed by hydroxymethylpyrimidine kinase / phosphomethylpyrimidine kinase / thiamine-phosphate diphosphorylase: TH1.
- 5-(2-Hydroxyethyl)-4-methylthiazole => 4-Methyl-5-(2-phosphooxyethyl)thiazole. ATP + 5-(2-Hydroxyethyl)-4-methylthiazole <=> ADP + 4-Methyl-5-(2-phosphooxyethyl)thiazole (R04448, EC 2.7.1.50). Catalysed by hydroxyethylthiazole kinase: 105650381.
- Enzyme N6-(dihydrolipoyl)lysine <=> Enzyme N6-(lipoyl)lysine. Enzyme N6-(dihydrolipoyl)lysine + NAD+ <=> Enzyme N6-(lipoyl)lysine + NADH + H+ (R07618, EC 1.8.1.4). Catalysed by dihydrolipoyl dehydrogenase: 105643517, 105643594.
- Pyridoxal <=> Pyridoxal phosphate. Pyridoxal phosphate + H2O <=> Pyridoxal + Orthophosphate (R00173, EC 3.1.3.74). Catalysed by pyridoxal phosphate phosphatase PHOSPHO2: 105631487, 105631488, 105637781, 105638161.
- Pyridoxal <=> Pyridoxal phosphate. ATP + Pyridoxal <=> ADP + Pyridoxal phosphate (R00174, EC 2.7.1.35). Catalysed by pyridoxine kinase: SOS4 (105650799).
- L-Methionine => S-Adenosyl-L-methionine. Orthophosphate + Diphosphate + S-Adenosyl-L-methionine <=> ATP + L-Methionine + H2O (R00177, EC 2.5.1.6). Catalysed by S-adenosylmethionine synthetase: 105628027, SAM-2 (105642681), MTO3 (105643615), 105647385.
- Nicotinate => Nicotinate D-ribonucleotide. Nicotinate D-ribonucleotide + Diphosphate + ADP + Orthophosphate <=> Nicotinate + 5-Phospho-alpha-D-ribose 1-diphosphate + ATP + H2O + H+ (R01724, EC 6.3.4.21). Catalysed by nicotinate phosphoribosyltransferase: 105639722.
- Pyridoxine <=> Pyridoxine phosphate. ATP + Pyridoxine <=> ADP + Pyridoxine phosphate (R01909, EC 2.7.1.35). Catalysed by pyridoxine kinase: SOS4.
- Pyridoxine <=> Pyridoxine phosphate. Pyridoxine + Orthophosphate <=> Pyridoxine phosphate + H2O (R01911, EC 3.1.3.74). Catalysed by pyridoxal phosphate phosphatase PHOSPHO2: 105631487, 105631488, 105637781, 105638161.
- 3-(4-Hydroxyphenyl)pyruvate => Homogentisate. 3-(4-Hydroxyphenyl)pyruvate + Oxygen <=> Homogentisate + CO2 (R02521, EC 1.13.11.27). Catalysed by 4-hydroxyphenylpyruvate dioxygenase: PDS1 (105642358).
- L-Cysteine => [Enzyme]-S-sulfanylcysteine. [Enzyme]-cysteine + L-Cysteine <=> [Enzyme]-S-sulfanylcysteine + L-Alanine (R07460, EC 2.8.1.7). Catalysed by cysteine desulfurase: NFS1 (105639900).
- Retinol <=> Retinal. Retinol + NADP+ <=> Retinal + NADPH + H+ (R08379, EC 1.1.1.300). Catalysed by retinol dehydrogenase 12: 105636270.
- THF-polyglutamate <=> THF-polyglutamate. ATP + THF-polyglutamate(n) + L-Glutamate <=> ADP + Orthophosphate + THF-polyglutamate(n+1) (R04241, EC 6.3.2.17). Catalysed by folylpolyglutamate synthase: DFC, DFB.

Modules complete in this genome:
- Tocopherol/tocotorienol biosynthesis, homogentisate + phytyl/geranylgeranyl-PP => tocopherol/tocotorienol (M00112)
- Riboflavin biosynthesis, plants and bacteria, GTP => riboflavin/FMN/FAD (M00125)
- Tetrahydrofolate biosynthesis, GTP => THF (M00126)
- Adenine ribonucleotide biosynthesis, IMP => ADP,ATP (M00049)
- Pyrimidine ribonucleotide biosynthesis, UMP => UDP/UTP,CDP/CTP (M00052)
- Glutathione biosynthesis, glutamate => glutathione (M00118)
- Coenzyme A biosynthesis, pantothenate => CoA (M00120)
- Biotin biosynthesis, pimeloyl-ACP/CoA => biotin (M00123)
- Lipoic acid biosynthesis, plants and bacteria, octanoyl-ACP => dihydrolipoyl-E2/H (M00881)
- Molybdenum cofactor biosynthesis, GTP => molybdenum cofactor (M00880)
- Phylloquinone biosynthesis, chorismate (+ phytyl-PP) => phylloquinol (M00932)
- Plastoquinone biosynthesis, homogentisate + solanesyl-PP => plastoquinol (M00933)
- Pyridoxal phosphate biosynthesis, R5P + glyceraldehyde-3P + glutamine => pyridoxal-P (M00916)
- Thiamine biosynthesis, plants, AIR (+ NAD+) => TMP/thiamine/TPP (M00897)
